One subsystem of AGORA2 Lactobacillus paracasei LPC 37, a genome-scale metabolic model of Lactobacillus paracasei LPC 37, version 2.01: 24 reactions and 43 genes.
Reactions are grouped by the subsystem they have in other AGORA2 strains.

1. aldehyde dehydrogenase (aminoacetaldehyde, nad[c]), EC 1.2.1.3
   Aminoacetaldehyde + Water + Nicotinamide adenine dinucleotide <=> Glycine + 2 proton + Nicotinamide adenine dinucleotide - reduced  (cytoplasm)
   Genes: WP_003588856.1

2. Acyl-CoA hydrolase
   Acyl coenzyme A + Water <=> R total + Coenzyme A + 2 proton  (cytoplasm)
   Genes: LCALPC37_RS01760

3. (R)-Acetoin racemase
   (R)-Acetoin <=> (S)-Acetoin  (cytoplasm)
   Genes: LCALPC37_RS10625 or WP_003564711.1

4. alcohol dehydrogenase (glycerol), EC 1.1.1.1
   D-Glyceraldehyde + proton + Nicotinamide adenine dinucleotide - reduced <=> Glycerol + Nicotinamide adenine dinucleotide  (cytoplasm)
   Genes: LCALPC37_RS12575 or LCALPC37_RS03810 or LCALPC37_RS06255 or WP_003569211.1

5. alcohol dehydrogenase (butanol), EC 1.1.1.-
   butanol + Nicotinamide adenine dinucleotide <=> Butanal + proton + Nicotinamide adenine dinucleotide - reduced  (cytoplasm)
   Genes: unknown gene and (WP_003606960.1 or LCALPC37_RS08525)

6. Dihydroxyacetone phosphotransferase, EC 2.7.1.121
   glycerone + Phosphoenolpyruvate => Dihydroxyacetone phosphate + Pyruvate  (cytoplasm)
   Genes: LCALPC37_RS11685 or LCALPC37_RS11685 or LCALPC37_RS11680 or LCALPC37_RS11675

7. 2-Hydroxyethylenedicarboxylate carboxy-lyase (pyruvate-forming)
   Carbon dioxide + Pyruvate <=> enol-Oxaloacetate + proton  (cytoplasm)
   Genes: WP_003581415.1

8. 2-aceto-2-hydroxybutanoate synthase, EC 2.2.1.6
   2-Oxobutanoate + proton + Pyruvate => (S)-2-Aceto-2-hydroxybutanoate + Carbon dioxide  (cytoplasm)
   Genes: WP_003570709.1

9. D-Lactate Dehydrogenase, EC 1.1.1.28
   D-lactate + Nicotinamide adenine dinucleotide <=> proton + Nicotinamide adenine dinucleotide - reduced + Pyruvate  (cytoplasm)
   Genes: LCALPC37_RS12140 or LCALPC37_RS08370 or LCALPC37_RS12140 or LCALPC37_RS08370

10. pyruvate formate lyase, EC 2.3.1.54
   Coenzyme A + Pyruvate => Acetyl-CoA + Formate  (cytoplasm)
   Genes: LCALPC37_RS00450 or LCALPC37_RS00445

11. acetaldehyde dehydrogenase (acetylating), EC 1.2.1.10
   Acetaldehyde + Coenzyme A + Nicotinamide adenine dinucleotide <=> Acetyl-CoA + proton + Nicotinamide adenine dinucleotide - reduced  (cytoplasm)
   Genes: LCALPC37_RS03810

12. Acetyl-CoA:carbon-dioxide ligase (ADP-forming), EC 6.4.1.2
   Acetyl-CoA + Carboxybiotin-carboxyl-carrier protein => Holocarboxylase (biotin covalent bound to Lys residue of apoC) + Malonyl-CoA  (cytoplasm)
   Genes: LCALPC37_RS08595 and LCALPC37_RS08590

13. phosphotransacetylase, EC 2.3.1.8
   Acetyl-CoA + hydrogenphosphate <=> Acetyl phosphate + Coenzyme A  (cytoplasm)
   Genes: LCALPC37_RS09385 or WP_003587532.1

14. acetate kinase, EC 2.7.2.1
   Acetate + ATP <=> Acetyl phosphate + ADP  (cytoplasm)
   Genes: WP_003583008.1 or LCALPC37_RS03530 or WP_004559973.1 or LCALPC37_RS12785

15. pyruvate oxidase, EC 1.2.2.2
   Water + Pyruvate + Ubiquinone-8 => Acetate + Carbon dioxide + Ubiquinol-8  (cytoplasm)
   Genes: LCALPC37_RS11630

16. pyruvate oxidase, EC 1.2.3.3
   proton + O2 + hydrogenphosphate + Pyruvate => Acetyl phosphate + Carbon dioxide + Hydrogen peroxide  (cytoplasm)
   Genes: LCALPC37_RS08440 or WP_003579748.1 or WP_003577806.1 or WP_003606970.1 or LCALPC37_RS13265

17. D-Lactate dehydrogenase irreversible, EC 1.1.2.4, 1.1.2.5
   2 Ferricytochrome c + D-lactate => 2 Ferrocytochrome C + 2 proton + Pyruvate  (cytoplasm)
   Genes: LCALPC37_RS12140 or LCALPC37_RS08370

18. Lactaldehyde Dehydrogenase, EC 1.2.1.22
   Water + (S)-lactaldehyde + Nicotinamide adenine dinucleotide => 2 proton + L-lactate + Nicotinamide adenine dinucleotide - reduced  (cytoplasm)
   Genes: LCALPC37_RS04515

19. S lactate acetaldehyde lyase formate forming
   L-lactate => Acetaldehyde + Formate  (cytoplasm)
   Genes: LCALPC37_RS01380 or LCALPC37_RS07470

20. L-Lactate dehydrogenase, irreversible
   2 Ferricytochrome c + L-lactate => 2 Ferrocytochrome C + 2 proton + Pyruvate  (cytoplasm)
   Genes: LCALPC37_RS03150 or WP_003563599.1 or LCALPC37_RS08695 or LCALPC37_RS05600 or LCALPC37_RS10840 or WP_003662706.1

21. L-Lactate dehydrogenase (ubiquinone), EC 1.1.2.3
   L-lactate + Ubiquinone-8 => Pyruvate + Ubiquinol-8  (cytoplasm)
   Genes: LCALPC37_RS10840 or WP_003662706.1 or LCALPC37_RS03150 or WP_003563599.1 or LCALPC37_RS08695 or LCALPC37_RS05600

22. L-Lactate dehydrogenase (menaquinone), EC 1.1.2.3
   L-lactate + Menaquinone 8 => Menaquinol 8 + Pyruvate  (cytoplasm)
   Genes: LCALPC37_RS10840 or WP_003662706.1 or LCALPC37_RS03150 or WP_003563599.1 or LCALPC37_RS08695 or LCALPC37_RS05600

23. D-lactate dehydrogenase, EC 1.1.2.4
   D-lactate + Ubiquinone-8 => Pyruvate + Ubiquinol-8  (cytoplasm)
   Genes: LCALPC37_RS08370 or LCALPC37_RS12140

24. Malic Enzyme (NADP), EC 1.1.1.40
   L-malate + Nicotinamide adenine dinucleotide phosphate => Carbon dioxide + Nicotinamide adenine dinucleotide phosphate - reduced + Pyruvate  (cytoplasm)
   Genes: LCALPC37_RS05170

Genes: WP_003581415.1, WP_003588856.1, LCALPC37_RS03810, LCALPC37_RS08595, LCALPC37_RS08590, WP_003570709.1, WP_003583008.1, LCALPC37_RS03530, WP_004559973.1, LCALPC37_RS12785, LCALPC37_RS01760, LCALPC37_RS10625, WP_003564711.1, LCALPC37_RS12575, LCALPC37_RS06255, WP_003569211.1, WP_003606960.1, LCALPC37_RS08525, LCALPC37_RS11685, LCALPC37_RS11680, LCALPC37_RS11675, LCALPC37_RS12140, LCALPC37_RS08370, LCALPC37_RS01380, LCALPC37_RS07470, LCALPC37_RS04515, LCALPC37_RS03150, WP_003563599.1, LCALPC37_RS08695, LCALPC37_RS05600, LCALPC37_RS10840, WP_003662706.1, LCALPC37_RS05170, LCALPC37_RS00450, LCALPC37_RS00445, LCALPC37_RS11630, LCALPC37_RS09385, WP_003587532.1, LCALPC37_RS08440, WP_003579748.1, WP_003577806.1, WP_003606970.1, LCALPC37_RS13265

Subsystem: Pyruvate metabolism